# Cardiolipin Biosynthesis CL(i-14:0/15:0/i-19:0/25:0) (SMP0312371, PW318030)

Organism: Mus musculus
Category: Metabolite Pathway / Metabolic
Propagated by homology from PW234979

## Description
Cardiolipin (CL) is an important component of the inner mitochondrial membrane where it constitutes about 20% of the total lipid composition. It is essential for the optimal function of numerous enzymes that are involved in mitochondrial energy metabolism (Wikipedia). Cardiolipin biosynthesis occurs mainly in the mitochondria, but there also exists an alternative synthesis route for CDP-diacylglycerol that takes place in the endoplasmic reticulum. This second route may supplement this pathway. All membrane-localized enzymes are coloured dark green in the image. First, dihydroxyacetone phosphate (or glycerone phosphate) from glycolysis is used by the cytosolic enzyme glycerol-3-phosphate dehydrogenase [NAD(+)] to synthesize sn-glycerol 3-phosphate. Second, the mitochondrial outer membrane enzyme glycerol-3-phosphate acyltransferase esterifies an acyl-group to the sn-1 position of sn-glycerol 3-phosphate to form 1-acyl-sn-glycerol 3-phosphate (lysophosphatidic acid or LPA). Third, the enzyme 1-acyl-sn-glycerol-3-phosphate acyltransferase converts LPA into phosphatidic acid (PA or 1,2-diacyl-sn-glycerol 3-phosphate) by esterifying an acyl-group to the sn-2 position of the glycerol backbone. PA is then transferred to the inner mitochondrial membrane to continue cardiolipin synthesis. Fourth, magnesium-dependent phosphatidate cytidylyltransferase catalyzes the conversion of PA into CDP-diacylglycerol. Fifth, CDP-diacylglycerol--glycerol-3-phosphate 3-phosphatidyltransferase synthesizes phosphatidylglycerophosphate (PGP). Sixth, phosphatidylglycerophosphatase and protein-tyrosine phosphatase dephosphorylates PGP to form phosphatidylglycerol (PG). Last, cardiolipin synthase catalyzes the synthesis of cardiolipin by transferring a phosphatidyl group from a second CDP-diacylglycerol to PG. It requires a divalent metal cation cofactor.

## Proteins
Glycerol-3-phosphate dehydrogenase [NAD(+)], cytoplasmic (Gpd1, P13707); Glycerol-3-phosphate dehydrogenase [NAD(+)], cytoplasmic (Gpd1, Q5DTS5); 1-Acyl-sn-glycerol-3-phosphate acyltransferase epsilon (Agpat5, Q9D1E8); 1-acyl-sn-glycerol-3-phosphate acyltransferase epsilon (Agpat5, Q8CGN6); Phosphatidate cytidylyltransferase 2 (Cds2, Q99L43); Phosphatidate cytidylyltransferase 2 (Cds2, Q6NSU1); CDP-diacylglycerol--glycerol-3-phosphate 3-phosphatidyltransferase, mitochondrial (Pgs1, Q8BHF7); CDP-diacylglycerol--glycerol-3-phosphate 3-phosphatidyltransferase, mitochondrial (Pgs1, Q8R4R7); Phosphatidylglycerophosphatase and protein-tyrosine phosphatase 1 (Ptpmt1, Q66GT5); Phosphatidylglycerophosphatase and protein-tyrosine phosphatase 1 (Ptpmt1, Q9D622); Glycerol-3-phosphate acyltransferase; Cardiolipin synthase

## Genes in the diagram
Gpam, Crls1

## Metabolites
Coenzyme A; Cytidine monophosphate; Cytidine triphosphate; Dihydroxyacetone phosphate; Glycerol 3-phosphate; Hydrogen Ion; Isotetradecanoyl-CoA; LysoPA(i-14:0/0:0); NAD; NADH; Pentadecanoyl-CoA; PG(16:0/16:0); Phosphate; Pyrophosphate; Water

## Reactions among these elements
1. Dihydroxyacetone phosphate + NADH => Glycerol 3-phosphate + NAD; catalyst: Glycerol-3-phosphate dehydrogenase [NAD(+)], cytoplasmic (Gpd1)
2. Isotetradecanoyl-CoA + Glycerol 3-phosphate => Coenzyme A + LysoPA(i-14:0/0:0); catalyst: Glycerol-3-phosphate acyltransferase

## References
PMID 3027100, PMID 3755721, PMID 3015943, PMID 1721057, PMID 16682971, PMID 16141072